Transport, periplasmatic in Campylobacter jejuni subsp jejuni LMG 23223
Subsystem of AGORA2 Campylobacter jejuni subsp jejuni LMG 23223, a genome-scale metabolic model of Campylobacter jejuni subsp jejuni LMG 23223, version 2.01. It holds 222 reactions.

reaction | equation | compartment | EC | gene rule | PMID
2-Demethylmenaquinone 8 diffusion extracellular to periplasm | 2-Demethylmenaquinone 8 [extracellular space] ⇌ 2-Demethylmenaquinone 8 [periplasm] | several | - | - | -
2-Demethylmenaquinone 8 uptake via ABC transporter, periplasmatic | 2-Demethylmenaquinone 8 [periplasm] + ATP [cytosol] + Water [cytosol] → 2-Demethylmenaquinone 8 [cytosol] + ADP [cytosol] + proton [cytosol] + hydrogenphosphate [cytosol] | several | - | - | -
Anaerobic dissimilatory sulfite reductase (2-demethylmenaquinone), periplasmatic | 3 2-Demethylmenaquinol 8 [cytosol] + 2 proton [periplasm] + Sulfite [periplasm] ⇌ 3 2-Demethylmenaquinone 8 [cytosol] + 3 Water [periplasm] + Hydrogen sulfide [periplasm] | several | - | - | -
Hydrogen sulfide diffusion extracellular to periplasm | Hydrogen sulfide [extracellular space] ⇌ Hydrogen sulfide [periplasm] | several | - | - | -
7-Aminoclonazepam diffusion extracellular to periplasm | 7-Aminoclonazepam [extracellular space] ⇌ 7-Aminoclonazepam [periplasm] | several | - | - | -
7-Aminoclonazepam transport, reversible, hypothetical reaction, periplasmatic | 7-Aminoclonazepam [periplasm] ⇌ 7-Aminoclonazepam [cytosol] | several | - | - | -
acetate diffusion extracellular to periplasm | Acetate [extracellular space] ⇌ Acetate [periplasm] | several | - | - | -
acetate transporter, periplasmatic | Acetate [periplasm] ⇌ Acetate [cytosol] | several | - | - | -
Adenine diffusion extracellular to periplasm | Adenine [extracellular space] ⇌ Adenine [periplasm] | several | - | - | -
2-Oxoglutarate diffusion extracellular to periplasm | 2-Oxoglutarate [extracellular space] ⇌ 2-Oxoglutarate [periplasm] | several | - | - | -
2-oxoglutarate reversible transport via symport, periplasmatic | 2-Oxoglutarate [periplasm] + proton [periplasm] ⇌ 2-Oxoglutarate [cytosol] + proton [cytosol] | several | - | - | -
L-alanyl-L-aspartate diffusion extracellular to periplasm | L-alanyl-L-aspartate [extracellular space] ⇌ L-alanyl-L-aspartate [periplasm] | several | - | - | -
L-alanyl-L-aspartate transport via ABC system, periplasmatic | L-alanyl-L-aspartate [periplasm] + ATP [cytosol] + Water [cytosol] → ADP [cytosol] + L-alanyl-L-aspartate [cytosol] + proton [cytosol] + hydrogenphosphate [cytosol] | several | - | - | -
L-alanyl-L-glutamine diffusion extracellular to periplasm | L-alanyl-L-glutamine [extracellular space] ⇌ L-alanyl-L-glutamine [periplasm] | several | - | - | -
L-alanyl-L-glutamine transport via ABC system, periplasmatic | L-alanyl-L-glutamine [periplasm] + ATP [cytosol] + Water [cytosol] → ADP [cytosol] + L-alanyl-L-glutamine [cytosol] + proton [cytosol] + hydrogenphosphate [cytosol] | several | - | - | -
L-alanyl-L-glutamate diffusion extracellular to periplasm | L-alanyl-L-glutamate [extracellular space] ⇌ L-alanyl-L-glutamate [periplasm] | several | - | - | -
L-alanyl-L-glutamate transport via ABC system, periplasmatic | L-alanyl-L-glutamate [periplasm] + ATP [cytosol] + Water [cytosol] → ADP [cytosol] + L-alanyl-L-glutamate [cytosol] + proton [cytosol] + hydrogenphosphate [cytosol] | several | - | - | -
L-alanylglycine diffusion extracellular to periplasm | L-alanylglycine [extracellular space] ⇌ L-alanylglycine [periplasm] | several | - | - | -
L-alanylglycine transport via ABC system, periplasmatic | L-alanylglycine [periplasm] + ATP [cytosol] + Water [cytosol] → ADP [cytosol] + L-alanylglycine [cytosol] + proton [cytosol] + hydrogenphosphate [cytosol] | several | - | - | -
L-alanyl-L-histidine diffusion extracellular to periplasm | L-alanyl-L-histidine [extracellular space] ⇌ L-alanyl-L-histidine [periplasm] | several | - | - | -
L-alanyl-L-histidine transport via ABC system, periplasmatic | L-alanyl-L-histidine [periplasm] + ATP [cytosol] + Water [cytosol] → ADP [cytosol] + L-alanyl-L-histidine [cytosol] + proton [cytosol] + hydrogenphosphate [cytosol] | several | - | - | -
L-alanyl-L-leucine diffusion extracellular to periplasm | L-alanyl-L-leucine [extracellular space] ⇌ L-alanyl-L-leucine [periplasm] | several | - | - | -
L-alanyl-L-leucine transport via ABC system, periplasmatic | L-alanyl-L-leucine [periplasm] + ATP [cytosol] + Water [cytosol] → ADP [cytosol] + L-alanyl-L-leucine [cytosol] + proton [cytosol] + hydrogenphosphate [cytosol] | several | - | - | -
L-alanyl-L-threonine diffusion extracellular to periplasm | L-alanyl-L-threonine [extracellular space] ⇌ L-alanyl-L-threonine [periplasm] | several | - | - | -
L-alanyl-L-threonine transport via ABC system, periplasmatic | L-alanyl-L-threonine [periplasm] + ATP [cytosol] + Water [cytosol] → ADP [cytosol] + L-alanyl-L-threonine [cytosol] + proton [cytosol] + hydrogenphosphate [cytosol] | several | - | - | -
L-alanine diffusion extracellular to periplasm | L-alanine [extracellular space] ⇌ L-alanine [periplasm] | several | - | - | -
L-Alanine Reversible Transport via Proton Symport, periplasmatic | L-alanine [periplasm] + proton [periplasm] ⇌ L-alanine [cytosol] + proton [cytosol] | several | - | - | -
7-Amino Nitrozepam diffusion extracellular to periplasm | 7-Amino Nitrozepam [extracellular space] ⇌ 7-Amino Nitrozepam [periplasm] | several | - | - | -
7-Amino Nitrozepam transport, reversible, hypothetical reaction, periplasmatic | 7-Amino Nitrozepam [periplasm] ⇌ 7-Amino Nitrozepam [cytosol] | several | - | - | -
L-arginine diffusion extracellular to periplasm | L-arginine [extracellular space] ⇌ L-arginine [periplasm] | several | - | - | -
L-arginine transport via ABC system, periplasmatic | L-arginine [periplasm] + ATP [cytosol] + Water [cytosol] → ADP [cytosol] + L-arginine [cytosol] + proton [cytosol] + hydrogenphosphate [cytosol] | several | 3.6.3.21 | - | -
L-asparagine diffusion extracellular to periplasm | L-asparagine [extracellular space] ⇌ L-asparagine [periplasm] | several | - | - | -
L-asparagine reversible transport via proton symport, periplasmatic | L-asparagine [periplasm] + proton [periplasm] ⇌ L-asparagine [cytosol] + proton [cytosol] | several | - | - | -
arsenite diffusion extracellular to periplasm | arsenite [extracellular space] ⇌ arsenite [periplasm] | several | - | - | -
arsenite transport via diffusion, periplasmatic | arsenite [periplasm] ⇌ arsenite [cytosol] | several | - | - | -
arsenate diffusion extracellular to periplasm | arsenate [extracellular space] ⇌ arsenate [periplasm] | several | - | - | -
Arsenate transport via permease, periplasmatic | arsenate [periplasm] ⇌ arsenate [cytosol] | several | - | - | -
L-aspartate diffusion extracellular to periplasm | L-aspartate [extracellular space] ⇌ L-aspartate [periplasm] | several | - | - | -
L-asparate transport via proton symport (3 H), periplasmatic | L-aspartate [periplasm] + 3 proton [periplasm] → L-aspartate [cytosol] + 3 proton [cytosol] | several | - | - | -
Benzamide transport via proton symport, periplasm | Benzamide [periplasm] + proton [periplasm] ⇌ Benzamide [cytosol] + proton [cytosol] | several | - | - | -
beta-glucuronidase reaction product export Benzoate, periplasmatic | benzoate [cytosol] → benzoate [periplasm] | several | - | - | -
benzoate diffusion extracellular to periplasm | benzoate [extracellular space] ⇌ benzoate [periplasm] | several | - | - | -
chenodeoxycholate diffusion extracellular to periplasm | chenodeoxycholate [extracellular space] ⇌ chenodeoxycholate [periplasm] | several | - | - | -
calcium(2+) diffusion extracellular to periplasm | calcium(2+) [extracellular space] ⇌ calcium(2+) [periplasm] | several | 3.6.3.8 | - | -
Calcium transport via proton antiport, irreversible, periplasmatic | calcium(2+) [periplasm] + proton [cytosol] → calcium(2+) [cytosol] + proton [periplasm] | several | - | - | -
cadmium transport out via ABC system, periplasmatic | ATP [cytosol] + Cadmium [cytosol] + Water [cytosol] → ADP [cytosol] + Cadmium [periplasm] + proton [cytosol] + hydrogenphosphate [cytosol] | several | - | - | -
cadmium transport out via antiport, reversible, periplasmatic | Cadmium [cytosol] + proton [periplasm] + potassium [periplasm] ⇌ Cadmium [periplasm] + proton [cytosol] + potassium [cytosol] | several | - | - | -
Cadmium diffusion extracellular to periplasm | Cadmium [extracellular space] ⇌ Cadmium [periplasm] | several | - | - | -
potassium transport via uniport reversible (facilitated diffusion), periplasmatic | potassium [periplasm] ⇌ potassium [cytosol] | several | - | - | -
potassium proton antiporter irreversible, periplasmatic | proton [periplasm] + potassium [cytosol] → proton [cytosol] + potassium [periplasm] | several | - | - | -
potassium diffusion extracellular to periplasm | potassium [extracellular space] ⇌ potassium [periplasm] | several | - | - | -
ZN2t4, periplasmatic | proton [periplasm] + potassium [periplasm] + Zinc [cytosol] ⇌ proton [cytosol] + potassium [cytosol] + Zinc [periplasm] | several | - | - | -
Zinc diffusion extracellular to periplasm | Zinc [extracellular space] ⇌ Zinc [periplasm] | several | - | - | -
zinc transport via ABC system, periplasmatic | ATP [cytosol] + Water [cytosol] + Zinc [periplasm] → ADP [cytosol] + proton [cytosol] + hydrogenphosphate [cytosol] + Zinc [cytosol] | several | 3.6.3.5 | - | -
L-cysteinylglycine diffusion extracellular to periplasm | L-cysteinylglycine [extracellular space] ⇌ L-cysteinylglycine [periplasm] | several | - | - | -
L-cysteinylglycine transport via ABC system, periplasmatic | ATP [cytosol] + L-cysteinylglycine [periplasm] + Water [cytosol] → ADP [cytosol] + L-cysteinylglycine [cytosol] + proton [cytosol] + hydrogenphosphate [cytosol] | several | - | - | -
Chloramphenicol diffusion extracellular to periplasm | Chloramphenicol [extracellular space] ⇌ Chloramphenicol [periplasm] | several | - | - | -
Chloramphenicol transport, reversible, hypothetical reaction, periplasmatic | Chloramphenicol [periplasm] ⇌ Chloramphenicol [cytosol] | several | - | - | -
Cholate diffusion extracellular to periplasm | Cholate [extracellular space] ⇌ Cholate [periplasm] | several | - | - | -
Chloride diffusion extracellular to periplasm | Chloride [extracellular space] ⇌ Chloride [periplasm] | several | - | - | -
Major Facilitator(MFS) TCDB:2.A.1.14.6, periplasmatic | Chloride [periplasm] ⇌ Chloride [cytosol] | several | - | - | -
carbon dioxide diffusion extracellular to periplasm | Carbon dioxide [extracellular space] ⇌ Carbon dioxide [periplasm] | several | - | - | -
CO2 Transporter via Diffusion, periplasmatic | Carbon dioxide [periplasm] ⇌ Carbon dioxide [cytosol] | several | - | - | -
Co2+ diffusion extracellular to periplasm | Co2+ [extracellular space] ⇌ Co2+ [periplasm] | several | - | - | -
cobalt transport in/out via permease (no H+), periplasmatic | Co2+ [cytosol] ⇌ Co2+ [periplasm] | several | - | - | -
Cu2+ diffusion extracellular to periplasm | Cu2+ [extracellular space] ⇌ Cu2+ [periplasm] | several | - | - | -
Copper transport via ABC system, periplasmatic | ATP [cytosol] + Cu2+ [periplasm] + Water [cytosol] → ADP [cytosol] + Cu2+ [cytosol] + proton [cytosol] + hydrogenphosphate [cytosol] | several | - | - | -
Copper export via ATPase, periplasmatic | ATP [cytosol] + Cu2+ [cytosol] + Water [cytosol] → ADP [cytosol] + Cu2+ [periplasm] + proton [cytosol] + hydrogenphosphate [cytosol] | several | - | - | -
L-cysteine diffusion extracellular to periplasm | L-cysteine [extracellular space] ⇌ L-cysteine [periplasm] | several | - | - | -
L-cysteine reversible transport via proton symport, periplasmatic | L-cysteine [periplasm] + proton [periplasm] ⇌ L-cysteine [cytosol] + proton [cytosol] | several | - | - | -
Clonazepam diffusion extracellular to periplasm | Clonazepam [extracellular space] ⇌ Clonazepam [periplasm] | several | - | - | -
Clonazepam transport, reversible, hypothetical reaction, periplasmatic | Clonazepam [periplasm] ⇌ Clonazepam [cytosol] | several | - | - | -
deoxycholic acid diffusion extracellular to periplasm | deoxycholic acid [extracellular space] ⇌ deoxycholic acid [periplasm] | several | - | - | -
laurate diffusion extracellular to periplasm | laurate [extracellular space] ⇌ laurate [periplasm] | several | - | - | -
Fatty acid (dodecanoate) transport via facilitated irreversible diffusion, periplasmatic | laurate [periplasm] ⇌ laurate [cytosol] | several | - | - | -
glycochenodeoxycholate diffusion extracellular to periplasm | glycochenodeoxycholate [extracellular space] ⇌ glycochenodeoxycholate [periplasm] | several | - | - | -
Dimethyl sulfoxide diffusion extracellular to periplasm | Dimethyl sulfoxide [extracellular space] ⇌ Dimethyl sulfoxide [periplasm] | several | - | - | -
Dimethyl sulfide diffusion extracellular to periplasm | Dimethyl sulfide [extracellular space] ⇌ Dimethyl sulfide [periplasm] | several | - | - | -
Fe2+ diffusion extracellular to periplasm | Fe2+ [extracellular space] ⇌ Fe2+ [periplasm] | several | - | - | -
iron (II) transport via ABC system, periplasmatic | ATP [cytosol] + Fe2+ [periplasm] + Water [cytosol] → ADP [cytosol] + Fe2+ [cytosol] + proton [cytosol] + hydrogenphosphate [cytosol] | several | - | - | -
Fe (II):Oxygen Oxidoreductase, periplasmatic | 4 Fe2+ + 4 proton + O2 ⇌ 4 Fe3+ + 2 Water | periplasm | - | - | -
iron (III) transport via ABC system, periplasmatic | ATP [cytosol] + Fe3+ [periplasm] + Water [cytosol] → ADP [cytosol] + Fe3+ [cytosol] + proton [cytosol] + hydrogenphosphate [cytosol] | several | 3.6.3.30 | - | -
Fe3+ diffusion extracellular to periplasm | Fe3+ [extracellular space] ⇌ Fe3+ [periplasm] | several | - | - | -
Ferrichrome diffusion extracellular to periplasm | Ferrichrome [extracellular space] ⇌ Ferrichrome [periplasm] | several | - | - | -
Ferrichrome transport via ABC module, periplasmatic | ATP [cytosol] + Ferrichrome [periplasm] + Water [cytosol] → ADP [cytosol] + Ferrichrome [cytosol] + proton [cytosol] + hydrogenphosphate [cytosol] | several | 3.6.3.34 | - | -
Fumarate diffusion extracellular to periplasm | Fumarate [extracellular space] ⇌ Fumarate [periplasm] | several | - | - | -
fumarate reversible transport via symport, periplasmatic | Fumarate [periplasm] + proton [periplasm] ⇌ Fumarate [cytosol] + proton [cytosol] | several | - | - | -
glycolaldehyde diffusion extracellular to periplasm | glycolaldehyde [extracellular space] ⇌ glycolaldehyde [periplasm] | several | - | - | -
Glycoaldehydye reversible transport, periplasmatic | glycolaldehyde [periplasm] ⇌ glycolaldehyde [cytosol] | several | - | - | -
Glycocholate diffusion extracellular to periplasm | glycocholate [extracellular space] ⇌ glycocholate [periplasm] | several | - | - | -
L-glutamate diffusion extracellular to periplasm | L-glutamate [extracellular space] ⇌ L-glutamate [periplasm] | several | - | - | -
L-glutamate transport via proton symport, reversible, periplasmatic | L-glutamate [periplasm] + proton [periplasm] ⇌ L-glutamate [cytosol] + proton [cytosol] | several | - | - | -
Major Facilitator (Mfs) Tcdb:2.A.18.6.3, periplasmatic | L-glutamate [periplasm] + Sodium [periplasm] → L-glutamate [cytosol] + Sodium [cytosol] | several | - | - | -
Glycyl-L-asparagine diffusion extracellular to periplasm | Glycyl-L-asparagine [extracellular space] ⇌ Glycyl-L-asparagine [periplasm] | several | - | - | -
Glycyl-L-asparagine transport via ABC system, periplasmatic | ATP [cytosol] + Glycyl-L-asparagine [periplasm] + Water [cytosol] → ADP [cytosol] + Glycyl-L-asparagine [cytosol] + proton [cytosol] + hydrogenphosphate [cytosol] | several | - | - | -
Glycyl-L-aspartate diffusion extracellular to periplasm | Glycyl-L-aspartate [extracellular space] ⇌ Glycyl-L-aspartate [periplasm] | several | - | - | -
Glycyl-L-aspartate transport via ABC system, periplasmatic | ATP [cytosol] + Glycyl-L-aspartate [periplasm] + Water [cytosol] → ADP [cytosol] + Glycyl-L-aspartate [cytosol] + proton [cytosol] + hydrogenphosphate [cytosol] | several | - | - | -
Gly-Cys diffusion extracellular to periplasm | Gly-Cys [extracellular space] ⇌ Gly-Cys [periplasm] | several | - | - | -
Gly-Cys ABC transporter, periplasmatic | ATP [cytosol] + Gly-Cys [periplasm] + Water [cytosol] → ADP [cytosol] + Gly-Cys [cytosol] + proton [cytosol] + hydrogenphosphate [cytosol] | several | - | - | -
Glycyl-L-glutamine diffusion extracellular to periplasm | Glycyl-L-glutamine [extracellular space] ⇌ Glycyl-L-glutamine [periplasm] | several | - | - | -
Glycyl-L-glutamine transport via ABC system, periplasmatic | ATP [cytosol] + Glycyl-L-glutamine [periplasm] + Water [cytosol] → ADP [cytosol] + Glycyl-L-glutamine [cytosol] + proton [cytosol] + hydrogenphosphate [cytosol] | several | - | - | -
Glycyl-L-glutamate diffusion extracellular to periplasm | Glycyl-L-glutamate [extracellular space] ⇌ Glycyl-L-glutamate [periplasm] | several | - | - | -
Glycyl-L-glutamate transport via ABC system, periplasmatic | ATP [cytosol] + Glycyl-L-glutamate [periplasm] + Water [cytosol] → ADP [cytosol] + Glycyl-L-glutamate [cytosol] + proton [cytosol] + hydrogenphosphate [cytosol] | several | - | - | -
Glycylleucine diffusion extracellular to periplasm | Glycylleucine [extracellular space] ⇌ Glycylleucine [periplasm] | several | - | - | -
Transport of Glycylleucine by the Apical Pept1 Amino Acid Transporters, periplasmatic | Glycylleucine [periplasm] + proton [periplasm] → Glycylleucine [cytosol] + proton [cytosol] | several | - | - | -
Glycyl-L-methionine diffusion extracellular to periplasm | Glycyl-L-methionine [extracellular space] ⇌ Glycyl-L-methionine [periplasm] | several | - | - | -
Glycyl-L-methionine transport via ABC system, periplasmatic | ATP [cytosol] + Glycyl-L-methionine [periplasm] + Water [cytosol] → ADP [cytosol] + Glycyl-L-methionine [cytosol] + proton [cytosol] + hydrogenphosphate [cytosol] | several | - | - | -
Glycylphenylalanine diffusion extracellular to periplasm | Glycylphenylalanine [extracellular space] ⇌ Glycylphenylalanine [periplasm] | several | - | - | -
Glycyl-L-phenylalanine transport via ABC system, periplasmatic | ATP [cytosol] + Glycylphenylalanine [periplasm] + Water [cytosol] → ADP [cytosol] + Glycylphenylalanine [cytosol] + proton [cytosol] + hydrogenphosphate [cytosol] | several | - | - | -
Glycylproline diffusion extracellular to periplasm | Glycylproline [extracellular space] ⇌ Glycylproline [periplasm] | several | - | - | -
Glycyl-L-proline transport via ABC system, periplasmatic | ATP [cytosol] + Glycylproline [periplasm] + Water [cytosol] → ADP [cytosol] + Glycylproline [cytosol] + proton [cytosol] + hydrogenphosphate [cytosol] | several | - | - | -
Glycyl-L-tyrosine diffusion extracellular to periplasm | Glycyl-L-tyrosine [extracellular space] ⇌ Glycyl-L-tyrosine [periplasm] | several | - | - | -
Glycyl-L-tyrosine transport via ABC system, periplasmatic | ATP [cytosol] + Glycyl-L-tyrosine [periplasm] + Water [cytosol] → ADP [cytosol] + Glycyl-L-tyrosine [cytosol] + proton [cytosol] + hydrogenphosphate [cytosol] | several | - | - | -
Glycine diffusion extracellular to periplasm | Glycine [extracellular space] ⇌ Glycine [periplasm] | several | - | - | -
Water diffusion extracellular to periplasm | Water [extracellular space] ⇌ Water [periplasm] | several | - | - | -
H2O Transport via Diffusion, periplasmatic | Water [periplasm] ⇌ Water [cytosol] | several | - | - | -
Mercury (Hg+2) ABC transporter, periplasmatic | ATP [cytosol] + Water [cytosol] + Hg2+ [cytosol] → ADP [cytosol] + proton [cytosol] + Hg2+ [periplasm] + hydrogenphosphate [cytosol] | several | - | - | -
Hg2+ diffusion extracellular to periplasm | Hg2+ [extracellular space] ⇌ Hg2+ [periplasm] | several | - | - | -
proton diffusion extracellular to periplasm | proton [extracellular space] ⇌ proton [periplasm] | several | - | - | -
L-isoleucine diffusion extracellular to periplasm | L-isoleucine [extracellular space] ⇌ L-isoleucine [periplasm] | several | - | - | -
L-isoleucine transport via ABC system, periplasmatic | ATP [cytosol] + Water [cytosol] + L-isoleucine [periplasm] → ADP [cytosol] + proton [cytosol] + L-isoleucine [cytosol] + hydrogenphosphate [cytosol] | several | - | - | -
D-lactate diffusion extracellular to periplasm | D-lactate [extracellular space] ⇌ D-lactate [periplasm] | several | - | - | -
D-Lactate Transport via Proton Symport, periplasmatic | proton [periplasm] + D-lactate [periplasm] ⇌ proton [cytosol] + D-lactate [cytosol] | several | - | - | -
L-lactate diffusion extracellular to periplasm | L-lactate [extracellular space] ⇌ L-lactate [periplasm] | several | - | - | -
L-Lactate Reversible Transport via Proton Symport, periplasmatic | proton [periplasm] + L-lactate [periplasm] ⇌ proton [cytosol] + L-lactate [cytosol] | several | - | - | -
L-leucine diffusion extracellular to periplasm | L-leucine [extracellular space] ⇌ L-leucine [periplasm] | several | - | - | -
L-leucine transport via ABC system, periplasmatic | ATP [cytosol] + Water [cytosol] + L-leucine [periplasm] → ADP [cytosol] + proton [cytosol] + L-leucine [cytosol] + hydrogenphosphate [cytosol] | several | - | - | -
L-leucine reversible transport via proton symport, periplasmatic | proton [periplasm] + L-leucine [periplasm] ⇌ proton [cytosol] + L-leucine [cytosol] | several | - | - | -
Glycodeoxycholic Acid diffusion extracellular to periplasm | Glycodeoxycholic Acid [extracellular space] ⇌ Glycodeoxycholic Acid [periplasm] | several | - | - | -
(S)-malate(2-) diffusion extracellular to periplasm | L-malate [extracellular space] ⇌ L-malate [periplasm] | several | - | - | -
na1[c]/malate symporter, periplasmatic | L-malate [periplasm] + Sodium [periplasm] ⇌ L-malate [cytosol] + Sodium [cytosol] | several | - | - | -
L-malate reversible transport via proton symport, periplasmatic | proton [periplasm] + L-malate [periplasm] ⇌ proton [cytosol] + L-malate [cytosol] | several | - | - | -
methanol diffusion extracellular to periplasm | methanol [extracellular space] ⇌ methanol [periplasm] | several | - | - | -
Methanol Diffusion, periplasmatic | methanol [periplasm] ⇌ methanol [cytosol] | several | - | - | -
L-methionyl-L-alanine diffusion extracellular to periplasm | L-methionyl-L-alanine [extracellular space] ⇌ L-methionyl-L-alanine [periplasm] | several | - | - | -
L-methionyl-L-alanine transport via ABC system, periplasmatic | ATP [cytosol] + Water [cytosol] + L-methionyl-L-alanine [periplasm] → ADP [cytosol] + proton [cytosol] + L-methionyl-L-alanine [cytosol] + hydrogenphosphate [cytosol] | several | - | - | -
L-methionine-R-sulfoxide diffusion extracellular to periplasm | L-methionine-R-sulfoxide [extracellular space] ⇌ L-methionine-R-sulfoxide [periplasm] | several | - | - | -
L-methionine R-oxide transport via ABC system, periplasmatic | ATP [cytosol] + Water [cytosol] + L-methionine-R-sulfoxide [periplasm] → ADP [cytosol] + proton [cytosol] + L-methionine-R-sulfoxide [cytosol] + hydrogenphosphate [cytosol] | several | - | - | -
L-Methionine Sulfoxide diffusion extracellular to periplasm | L-Methionine Sulfoxide [extracellular space] ⇌ L-Methionine Sulfoxide [periplasm] | several | - | - | -
L-methionine S-oxide transport via ABC system, periplasmatic | ATP [cytosol] + Water [cytosol] + L-Methionine Sulfoxide [periplasm] → ADP [cytosol] + proton [cytosol] + L-Methionine Sulfoxide [cytosol] + hydrogenphosphate [cytosol] | several | - | - | -
D-Methionine diffusion extracellular to periplasm | D-Methionine [extracellular space] ⇌ D-Methionine [periplasm] | several | - | - | -
D-methionine transport via ABC system, periplasmatic | ATP [cytosol] + Water [cytosol] + D-Methionine [periplasm] → ADP [cytosol] + proton [cytosol] + D-Methionine [cytosol] + hydrogenphosphate [cytosol] | several | - | - | -
L-methionine diffusion extracellular to periplasm | L-methionine [extracellular space] ⇌ L-methionine [periplasm] | several | - | - | -
L-methionine transport via ABC system, periplasmatic | ATP [cytosol] + Water [cytosol] + L-methionine [periplasm] → ADP [cytosol] + proton [cytosol] + L-methionine [cytosol] + hydrogenphosphate [cytosol] | several | - | - | -
magnesium diffusion extracellular to periplasm | magnesium [extracellular space] ⇌ magnesium [periplasm] | several | - | - | -
magnesium transport via ABC system, periplasmatic | ATP [cytosol] + Water [cytosol] + magnesium [periplasm] → ADP [cytosol] + proton [cytosol] + magnesium [cytosol] + hydrogenphosphate [cytosol] | several | - | - | -
magnesium transport in/out via permease (no H+), periplasmatic | magnesium [cytosol] ⇌ magnesium [periplasm] | several | - | - | -
Menaquinone Secretion/ Uptake (Menaquinone 8), periplasmatic | Menaquinone 8 [cytosol] ⇌ Menaquinone 8 [periplasm] | several | - | - | -
Menaquinone 8 diffusion extracellular to periplasm | Menaquinone 8 [extracellular space] ⇌ Menaquinone 8 [periplasm] | several | - | - | -
Mn2+ diffusion extracellular to periplasm | Mn2+ [extracellular space] ⇌ Mn2+ [periplasm] | several | - | - | -
manganese transport in via proton symport, periplasmatic | proton [periplasm] + Mn2+ [periplasm] → proton [cytosol] + Mn2+ [cytosol] | several | - | - | -
Sodium diffusion extracellular to periplasm | Sodium [extracellular space] ⇌ Sodium [periplasm] | several | - | - | -
Nicotinate diffusion extracellular to periplasm | Nicotinate [extracellular space] ⇌ Nicotinate [periplasm] | several | - | - | -
sodium transport out via proton antiport, periplasmatic | proton [periplasm] + Sodium [cytosol] → proton [cytosol] + Sodium [periplasm] | several | - | - | -
Nicotinamide transport by proton symport reversible, periplasmatic | proton [cytosol] + Nicotinamide [cytosol] ⇌ proton [periplasm] + Nicotinamide [periplasm] | several | - | - | -
Nicotinamide diffusion extracellular to periplasm | Nicotinamide [extracellular space] ⇌ Nicotinamide [periplasm] | several | - | - | -
Nitrosochloramphenicol diffusion extracellular to periplasm | Nitrosochloramphenicol [extracellular space] ⇌ Nitrosochloramphenicol [periplasm] | several | - | - | -
Nitrosochloramphenicol transport, reversible, hypothetical reaction, periplasmatic | Nitrosochloramphenicol [periplasm] ⇌ Nitrosochloramphenicol [cytosol] | several | - | - | -
Transport of Ammonium ion, periplasmatic | Ammonium [periplasm] ⇌ Ammonium [cytosol] | several | - | - | -
Ammonium diffusion extracellular to periplasm | Ammonium [extracellular space] ⇌ Ammonium [periplasm] | several | - | - | -
NMN diffusion extracellular to periplasm | NMN [extracellular space] ⇌ NMN [periplasm] | several | - | - | -
Nitrite diffusion extracellular to periplasm | Nitrite [extracellular space] ⇌ Nitrite [periplasm] | several | - | - | -
Nitrate diffusion extracellular to periplasm | Nitrate [extracellular space] ⇌ Nitrate [periplasm] | several | - | - | -
Nitrazepam, Benzalin, Neozepam diffusion extracellular to periplasm | Nitrazepam, Benzalin, Neozepam [extracellular space] ⇌ Nitrazepam, Benzalin, Neozepam [periplasm] | several | - | - | -
Nitrazepam transport, reversible, hypothetical reaction, periplasmatic | Nitrazepam, Benzalin, Neozepam [periplasm] ⇌ Nitrazepam, Benzalin, Neozepam [cytosol] | several | - | - | -
O2 transport in via diffusion, periplasmatic | O2 [periplasm] → O2 [cytosol] | several | - | - | -
O2 diffusion extracellular to periplasm | O2 [extracellular space] ⇌ O2 [periplasm] | several | - | - | -
Oxalate secretion by diffusion, periplasmatic | oxalate(2-) [cytosol] → oxalate(2-) [periplasm] | several | - | - | -
oxalate(2-) diffusion extracellular to periplasm | oxalate(2-) [extracellular space] ⇌ oxalate(2-) [periplasm] | several | - | - | -
Lead diffusion extracellular to periplasm | Lead [extracellular space] ⇌ Lead [periplasm] | several | - | - | -
Lead (Pb+2) ABC transporter, periplasmatic | ATP [cytosol] + Water [cytosol] + Lead [cytosol] → ADP [cytosol] + proton [cytosol] + Lead [periplasm] + hydrogenphosphate [cytosol] | several | - | - | -
p-Cresol diffusion extracellular to periplasm | p-Cresol [extracellular space] ⇌ p-Cresol [periplasm] | several | - | - | -
p-cresol transport via proton symport, periplasmatic | proton [periplasm] + p-Cresol [periplasm] ⇌ proton [cytosol] + p-Cresol [cytosol] | several | - | - | -
Protoheme diffusion extracellular to periplasm | Protoheme [extracellular space] ⇌ Protoheme [periplasm] | several | - | - | -
Heme transport via ABC system, periplasmatic | ATP [cytosol] + Water [cytosol] + Protoheme [periplasm] → ADP [cytosol] + proton [cytosol] + Protoheme [cytosol] + hydrogenphosphate [cytosol] | several | - | - | -
Pimelate diffusion extracellular to periplasm | Pimelate [extracellular space] ⇌ Pimelate [periplasm] | several | - | - | -
pimelate transport via diffusion, reversible, periplasmatic | Pimelate [periplasm] ⇌ Pimelate [cytosol] | several | - | - | -
phosphate transport via ABC system, periplasmatic | ATP [cytosol] + Water [cytosol] + hydrogenphosphate [periplasm] → ADP [cytosol] + proton [cytosol] + 2 hydrogenphosphate [cytosol] | several | - | - | -
PIt6b irreversible, periplasmatic | proton [periplasm] + hydrogenphosphate [periplasm] → proton [cytosol] + hydrogenphosphate [cytosol] | several | - | - | -
PIt7ir, periplasmatic | 3 Sodium [periplasm] + hydrogenphosphate [periplasm] → 3 Sodium [cytosol] + hydrogenphosphate [cytosol] | several | - | - | -
hydrogenphosphate diffusion extracellular to periplasm | hydrogenphosphate [extracellular space] ⇌ hydrogenphosphate [periplasm] | several | - | - | -
(R)-Pantothenate diffusion extracellular to periplasm | (R)-Pantothenate [extracellular space] ⇌ (R)-Pantothenate [periplasm] | several | - | - | -
Pantothenate sodium symporter, periplasmatic | Sodium [periplasm] + (R)-Pantothenate [periplasm] → Sodium [cytosol] + (R)-Pantothenate [cytosol] | several | - | - | -
Diphosphate export via proton symport, periplasmatic | proton [cytosol] + Diphosphate [cytosol] → proton [periplasm] + Diphosphate [periplasm] | several | - | - | -
Diphosphate diffusion extracellular to periplasm | Diphosphate [extracellular space] ⇌ Diphosphate [periplasm] | several | - | - | -
L-proline diffusion extracellular to periplasm | L-proline [extracellular space] ⇌ L-proline [periplasm] | several | - | - | -
Transport of Proline via Pat4, periplasmatic | L-proline [periplasm] ⇌ L-proline [cytosol] | several | - | - | -
L proline transport in via proton symport, periplasmatic | proton [periplasm] + L-proline [periplasm] → proton [cytosol] + L-proline [cytosol] | several | - | - | -
Na+/Proline-L Symporter, periplasmatic | Sodium [periplasm] + L-proline [periplasm] → Sodium [cytosol] + L-proline [cytosol] | several | - | - | -
pyruvate diffusion extracellular to periplasm | Pyruvate [extracellular space] ⇌ Pyruvate [periplasm] | several | - | - | -
Transport of Pyruvate Reversible via Proton Symport, periplasmatic | proton [periplasm] + Pyruvate [periplasm] ⇌ proton [cytosol] + Pyruvate [cytosol] | several | - | - | -
Ubiquinone-8 uptake via ABC transporter, periplasmatic | ATP [cytosol] + Water [cytosol] + Ubiquinone-8 [periplasm] → ADP [cytosol] + proton [cytosol] + hydrogenphosphate [cytosol] + Ubiquinone-8 [cytosol] | several | - | - | -
Ubiquinone-8 diffusion extracellular to periplasm | Ubiquinone-8 [extracellular space] ⇌ Ubiquinone-8 [periplasm] | several | - | - | -
Riboflavin diffusion extracellular to periplasm | Riboflavin [extracellular space] ⇌ Riboflavin [periplasm] | several | - | - | -
riboflavin transport in via proton symport reversible, periplasmatic | proton [periplasm] + Riboflavin [periplasm] ⇌ proton [cytosol] + Riboflavin [cytosol] | several | - | - | -
L-serine diffusion extracellular to periplasm | L-serine [extracellular space] ⇌ L-serine [periplasm] | several | - | - | -
Major Facilitator (Mfs) Tcdb:2.A.18.8.1, periplasmatic | proton [periplasm] + L-serine [periplasm] → proton [cytosol] + L-serine [cytosol] | several | - | - | -
Major Facilitator (Mfs) Tcdb:2.A.1.44.1, periplasmatic | L-serine [periplasm] ⇌ L-serine [cytosol] | several | - | - | -
Siroheme diffusion extracellular to periplasm | Siroheme [extracellular space] ⇌ Siroheme [periplasm] | several | - | - | -
Siroheme transport via ABC system, periplasmatic | ATP [cytosol] + Water [cytosol] + Siroheme [periplasm] → ADP [cytosol] + proton [cytosol] + hydrogenphosphate [cytosol] + Siroheme [cytosol] | several | - | - | -
Sulfite diffusion extracellular to periplasm | Sulfite [extracellular space] ⇌ Sulfite [periplasm] | several | - | - | -
sulfate diffusion extracellular to periplasm | sulfate [extracellular space] ⇌ sulfate [periplasm] | several | - | - | -
sulfate transport in via proton symport, periplasmatic | proton [periplasm] + sulfate [periplasm] ⇌ proton [cytosol] + sulfate [cytosol] | several | - | - | -
Spermidine diffusion extracellular to periplasm | Spermidine [extracellular space] ⇌ Spermidine [periplasm] | several | - | - | -
spermidine transport via ABC system, periplasmatic | ATP [cytosol] + Water [cytosol] + Spermidine [periplasm] → ADP [cytosol] + proton [cytosol] + hydrogenphosphate [cytosol] + Spermidine [cytosol] | several | 3.6.3.31 | - | -
Succinate diffusion extracellular to periplasm | Succinate [extracellular space] ⇌ Succinate [periplasm] | several | - | - | -
Succintate transport via proton symport (3 H), periplasmatic | 3 proton [periplasm] + Succinate [periplasm] → 3 proton [cytosol] + Succinate [cytosol] | several | - | - | -
succinate transport via proton symport, periplasmatic | proton [periplasm] + Succinate [periplasm] ⇌ proton [cytosol] + Succinate [cytosol] | several | - | - | -
Taurine diffusion extracellular to periplasm | Taurine [extracellular space] ⇌ Taurine [periplasm] | several | - | - | -
Taurocholate diffusion extracellular to periplasm | taurocholate [extracellular space] ⇌ taurocholate [periplasm] | several | - | - | -
taurochenodeoxycholate diffusion extracellular to periplasm | taurochenodeoxycholate [extracellular space] ⇌ taurochenodeoxycholate [periplasm] | several | - | - | -
Taurodeoxycholic acid diffusion extracellular to periplasm | Taurodeoxycholic acid [extracellular space] ⇌ Taurodeoxycholic acid [periplasm] | several | - | - | -
Thiamin diffusion extracellular to periplasm | Thiamin [extracellular space] ⇌ Thiamin [periplasm] | several | - | - | -
thiamine transport via ABC system, periplasmatic | ATP [cytosol] + Water [cytosol] + Thiamin [periplasm] → ADP [cytosol] + proton [cytosol] + hydrogenphosphate [cytosol] + Thiamin [cytosol] | several | - | - | -
Trimethylamine N-oxide diffusion extracellular to periplasm | Trimethylamine N-oxide [extracellular space] ⇌ Trimethylamine N-oxide [periplasm] | several | - | - | -
trimethylamine diffusion extracellular to periplasm | trimethylamine [extracellular space] ⇌ trimethylamine [periplasm] | several | - | - | -
thiosulfate(2-) diffusion extracellular to periplasm | thiosulfate(2-) [extracellular space] ⇌ thiosulfate(2-) [periplasm] | several | - | - | -
Thiosulfate Transport via Sodium Symport, periplasmatic | 3 Sodium [periplasm] + thiosulfate(2-) [periplasm] ⇌ 3 Sodium [cytosol] + thiosulfate(2-) [cytosol] | several | - | - | -
tetradecanoate (n-C14:0) diffusion extracellular to periplasm | tetradecanoate (n-C14:0) [extracellular space] ⇌ tetradecanoate (n-C14:0) [periplasm] | several | - | - | -
Tetradecanoate transport via proton symport, periplasmatic | proton [periplasm] + tetradecanoate (n-C14:0) [periplasm] → proton [cytosol] + tetradecanoate (n-C14:0) [cytosol] | several | - | - | -
L-valine diffusion extracellular to periplasm | L-valine [extracellular space] ⇌ L-valine [periplasm] | several | - | - | -
L-valine transport via ABC system, periplasmatic | ATP [cytosol] + Water [cytosol] + L-valine [periplasm] → ADP [cytosol] + proton [cytosol] + hydrogenphosphate [cytosol] + L-valine [cytosol] | several | - | - | -